One subsystem of AGORA2 Streptococcus pneumoniae 2061376, a genome-scale metabolic model of Streptococcus pneumoniae 2061376, version 2.01: 8 reactions and 7 genes.

reaction | equation | compartment | EC | gene rule | PMID
4-hydroxy-tetrahydrodipicolinate synthase | L-Aspartate 4-semialdehyde + Pyruvate <-> 4-hydroxy-tetrahydrodipicolinate + H2O + H+ | cytosol | - | 914129.3.1035.peg or 914129.3.1783.peg | -
4-hydroxy-tetrahydrodipicolinate reductase | 4-hydroxy-tetrahydrodipicolinate + H+ + NADH <-> H2O + NAD+ + 2,3,4,5-Tetrahydrodipicolinate | cytosol | - | 914129.3.1550.peg | -
L,L-diaminopimelate aminotransferase (irreversible) | L-glutamate + H2O + H+ + 2,3,4,5-Tetrahydrodipicolinate -> LL-2,6-Diaminoheptanedioate + 2-Oxoglutarate | cytosol | - | 914129.3.2029.peg | -
Acetyl-L,L-diaminopimelate aminotransferase | 2-Oxoglutarate + N6-Acetyl-LL-2,6-diaminoheptanedioate <-> N Acetyl L 2 amino 6 oxopimelate + L-glutamate | cytosol | 2.6.1.- | 914129.3.2028.peg | -
2,3,4,5-Tetrahydrodipicolinate conversion to L-2-Amino-6-oxopimelate (spontaneous) | H2O + H+ + 2,3,4,5-Tetrahydrodipicolinate -> L-2-Amino-6-oxopimelate | cytosol | - | - | -
N-acetyl-L,L-diaminopimelate deacetylase irreversible | H2O + N6-Acetyl-LL-2,6-diaminoheptanedioate -> LL-2,6-Diaminoheptanedioate + Acetate | cytosol | - | AMCSP01_RS12880 | -
diaminopimelate decarboxylase | meso-2,6-Diaminoheptanedioate + H+ -> CO2 + L-lysine | cytosol | 4.1.1.20 | - | -
lysine decarboxylase | H+ + L-lysine -> 1,5-Diaminopentane + CO2 | cytosol | 4.1.1.18 | AMCSP01_RS07725 | -

Genes: 914129.3.2029.peg, 914129.3.1550.peg, 914129.3.1035.peg, 914129.3.1783.peg, 914129.3.2028.peg, AMCSP01_RS12880, AMCSP01_RS07725

Subsystem: Lysine metabolism